carveme_com (YunliEricHsieh/IMIC): Transport (part 16 of 31)
Organism: an organism or community that the file does not name
6352 reactions and 5093 genes.
The model file names no subsystems; reactions are grouped by the subsystem or pathway that their identifiers have in BiGG, VMH, KEGG or MetaCyc, so a group may be only a fragment of its pathway.

3038. MNXR94750_e2
   2-Acyl-sn-glycero-3-phosphoethanolamine (n-C12:0) [extracellular space] -> MNXM34808 [cytosol_2]

3039. MNXR94752_e2
   2-Acyl-sn-glycero-3-phosphoethanolamine (n-C14:1) [extracellular space] -> MNXM3447 [cytosol_2]

3040. MNXR94754_e2
   2-Acyl-sn-glycero-3-phosphoethanolamine (n-C16:1) [extracellular space] -> MNXM3448 [cytosol_2]

3041. MNXR94764_e2
   MNXM3450 [extracellular space] -> MNXM3450 [cytosol_2]

3042. MNXR94765_e2
   MNXM34739 [extracellular space] -> MNXM34739 [cytosol_2]

3043. MNXR94766_e2
   MNXM3452 [extracellular space] -> MNXM3452 [cytosol_2]

3044. MNXR94767_e2
   MNXM34740 [extracellular space] -> MNXM34740 [cytosol_2]

3045. MNXR94768_e2
   MNXM3453 [extracellular space] -> MNXM3453 [cytosol_2]

3046. MNXR94769_e2
   MNXM729358 [extracellular space] -> MNXM729358 [cytosol_2]

3047. MNXR94770_e2
   MNXM3455 [extracellular space] -> MNXM3455 [cytosol_2]

3048. MNXR190432_e2
   H+ [extracellular space] + MNXM1102173 [extracellular space] -> MNXM1 [cytosol_2] + MNXM1102173 [cytosol_2]
   Genes: HLX44_RS16330

3049. MNXR94860_e2
   H+ [extracellular space] + MNXM2182 [extracellular space] -> MNXM1 [cytosol_2] + MNXM2182 [cytosol_2]

3050. MNXR191809_e2
   L-alanine-D-glutamate-meso-2,6-diaminoheptanedioate [extracellular space] + MNXM3 [cytosol_2] + H2O [cytosol_2] -> MNXM40333 [cytosol_2] + MNXM9 [cytosol_2] + MNXM1 [cytosol_2] + MNXM1107671 [cytosol_2]
   Genes: HLX44_RS04685 and HLX44_RS04690 and HLX44_RS14135

3051. MNXR190464_e2
   H+ [extracellular space] + MNXM1102189 [extracellular space] -> MNXM1 [cytosol_2] + MNXM1102189 [cytosol_2]

3052. MNXR154018_e2
   MNXM3 [cytosol_2] + H2O [cytosol_2] + MNXM1091957 [extracellular space] -> MNXM40333 [cytosol_2] + MNXM9 [cytosol_2] + MNXM1 [cytosol_2] + MNXM1091957 [cytosol_2]
   Genes: HLX44_RS16245

3053. MNXR95050_e2
   L-alanine-D-glutamate-meso-2,6-diaminoheptanedioate-D-alanine [extracellular space] + MNXM3 [cytosol_2] + H2O [cytosol_2] -> MNXM40333 [cytosol_2] + MNXM9 [cytosol_2] + MNXM1 [cytosol_2] + MNXM59271 [cytosol_2]

3054. MNXR154179_e2
   H+ [extracellular space] + 4-aminobenzoate-glutamate [extracellular space] -> MNXM1 [cytosol_2] + MNXM1092497 [cytosol_2]
   Genes: HLX44_RS00445 or HLX44_RS16870

3055. MNXR190113_e2
   H+ [extracellular space] + MNXM1106047 [extracellular space] -> MNXM1 [cytosol_2] + MNXM1106047 [cytosol_2]
   Genes: HLX44_RS05415 or HLX44_RS06405 or HLX44_RS13920 or HLX44_RS13925 or HLX44_RS14600

3056. MNXR95496_e2
   MNXM4428 [extracellular space] -> MNXM4428 [cytosol_2]

3057. MNXR152903_e2
   H+ [extracellular space] + N-Acetyl-D-glucosamine(anhydrous)N-Acetylmuramyl-tetrapeptide [extracellular space] -> MNXM1 [cytosol_2] + MNXM739017 [cytosol_2]
   Genes: HLX44_RS13970

3058. MNXR95661_e2
   H+ [extracellular space] + 2-Oxoglutarate [extracellular space] -> MNXM1 [cytosol_2] + MNXM20 [cytosol_2]
   Genes: (HLX44_RS01840 and HLX44_RS20160 and HLX44_RS20165) or (HLX44_RS03770 and HLX44_RS20170 and HLX44_RS20180) or (HLX44_RS01840 and HLX44_RS20165 and HLX44_RS20170 and HLX44_RS20180)

3059. MNXR190642_e2
   D-Alanyl-D-alanine [extracellular space] + MNXM3 [cytosol_2] + H2O [cytosol_2] -> MNXM40333 [cytosol_2] + MNXM9 [cytosol_2] + MNXM1 [cytosol_2] + MNXM1104679 [cytosol_2]
   Genes: HLX44_RS06865

3060. MNXR154531_e2
   Ala-Gln [extracellular space] + MNXM3 [cytosol_2] + H2O [cytosol_2] -> MNXM40333 [cytosol_2] + MNXM9 [cytosol_2] + MNXM1 [cytosol_2] + MNXM1092537 [cytosol_2]
   Genes: HLX44_RS01840 and HLX44_RS20160 and HLX44_RS20165

3061. MNXR174968_e2
   L-alanine-L-glutamate [extracellular space] + MNXM3 [cytosol_2] + H2O [cytosol_2] -> MNXM40333 [cytosol_2] + MNXM9 [cytosol_2] + MNXM1 [cytosol_2] + MNXM4026 [cytosol_2]
   Genes: HLX44_RS01840 and HLX44_RS20160 and HLX44_RS20165

3062. MNXR154534_e2
   L-alanylglycine [extracellular space] + MNXM3 [cytosol_2] + H2O [cytosol_2] -> MNXM40333 [cytosol_2] + MNXM9 [cytosol_2] + MNXM1 [cytosol_2] + MNXM1092540 [cytosol_2]
   Genes: HLX44_RS04955

3063. MNXR154537_e2
   L alaninylhistidine [extracellular space] + MNXM3 [cytosol_2] + H2O [cytosol_2] -> MNXM40333 [cytosol_2] + MNXM9 [cytosol_2] + MNXM1 [cytosol_2] + MNXM1092541 [cytosol_2]
   Genes: HLX44_RS01840 and HLX44_RS20160 and HLX44_RS20165

3064. MNXR154539_e2
   Ala-His [extracellular space] + MNXM3 [cytosol_2] + H2O [cytosol_2] -> MNXM40333 [cytosol_2] + MNXM9 [cytosol_2] + MNXM1 [cytosol_2] + MNXM1092538 [cytosol_2]
   Genes: HLX44_RS04955

3065. MNXR154540_e2
   L alaninylleucine [extracellular space] + MNXM3 [cytosol_2] + H2O [cytosol_2] -> MNXM40333 [cytosol_2] + MNXM9 [cytosol_2] + MNXM1 [cytosol_2] + MNXM1092542 [cytosol_2]
   Genes: HLX44_RS05475 or HLX44_RS08060 or HLX44_RS15365 or HLX44_RS17445

3066. MNXR154541_e2
   Ala-Leu [extracellular space] + MNXM3 [cytosol_2] + H2O [cytosol_2] -> MNXM40333 [cytosol_2] + MNXM9 [cytosol_2] + MNXM1 [cytosol_2] + MNXM1092539 [cytosol_2]
   Genes: HLX44_RS11315 or HLX44_RS12060

3067. MNXR154545_e2
   L alaninylthreonine [extracellular space] + MNXM3 [cytosol_2] + H2O [cytosol_2] -> MNXM40333 [cytosol_2] + MNXM9 [cytosol_2] + MNXM1 [cytosol_2] + MNXM1092543 [cytosol_2]
   Genes: HLX44_RS01840 and HLX44_RS20160 and HLX44_RS20165

3068. MNXR154547_e2
   Ala-L-Thr-L [extracellular space] + MNXM3 [cytosol_2] + H2O [cytosol_2] -> MNXM40333 [cytosol_2] + MNXM9 [cytosol_2] + MNXM1 [cytosol_2] + MNXM1092536 [cytosol_2]
   Genes: HLX44_RS01895 or HLX44_RS09025 or HLX44_RS18640 or HLX44_RS19115

3069. MNXR154548_e2
   L alaninyltryptophan [extracellular space] + MNXM3 [cytosol_2] + H2O [cytosol_2] -> MNXM40333 [cytosol_2] + MNXM9 [cytosol_2] + MNXM1 [cytosol_2] + MNXM1092544 [cytosol_2]
   Genes: HLX44_RS21385

3070. MNXR96065_e2
   L-Asparagine [extracellular space] + MNXM3 [cytosol_2] + H2O [cytosol_2] -> MNXM40333 [cytosol_2] + MNXM9 [cytosol_2] + MNXM1 [cytosol_2] + MNXM1107821 [cytosol_2]
   Genes: HLX44_RS06670 or HLX44_RS11935

3071. MNXR192404_e2
   H+ [extracellular space] + L-Asparagine [extracellular space] -> MNXM1 [cytosol_2] + MNXM1107821 [cytosol_2]

3072. MNXR96057_e2
   L-Asparagine [extracellular space] + Sodium [extracellular space] -> MNXM27 [cytosol_2] + MNXM1107821 [cytosol_2]

3073. MNXR96212_e2
   H+ [extracellular space] + Beta-Alanine [extracellular space] -> MNXM1 [cytosol_2] + MNXM144 [cytosol_2]
   Genes: HLX44_RS10680

3074. MNXR153115_e2
   MNXM730562 [extracellular space] + MNXM3 [cytosol_2] + H2O [cytosol_2] -> MNXM40333 [cytosol_2] + MNXM9 [cytosol_2] + MNXM1 [cytosol_2] + MNXM730562 [cytosol_2]
   Genes: HLX44_RS16870

3075. MNXR96353_e2
   H+ [extracellular space] + Butyrate (n-C4:0) [extracellular space] -> MNXM1 [cytosol_2] + MNXM458 [cytosol_2]
   Genes: none (spontaneous)

3076. MNXR155042_e2
   L-Carnosine [extracellular space] + MNXM3 [cytosol_2] + H2O [cytosol_2] -> MNXM40333 [cytosol_2] + MNXM9 [cytosol_2] + MNXM1 [cytosol_2] + MNXM726951 [cytosol_2]

3077. MNXR96656_e2
   Cys Gly [extracellular space] + MNXM3 [cytosol_2] + H2O [cytosol_2] -> MNXM40333 [cytosol_2] + MNXM9 [cytosol_2] + MNXM1 [cytosol_2] + MNXM683 [cytosol_2]
   Genes: HLX44_RS11280 or HLX44_RS11675 or (HLX44_RS05800 and HLX44_RS05795 and HLX44_RS05790 and HLX44_RS11750) or (HLX44_RS05800 and HLX44_RS05790 and HLX44_RS05785 and HLX44_RS11760)

3078. MNXR96706_e2
   MNXM1547 [extracellular space] + MNXM3 [cytosol_2] + H2O [cytosol_2] -> MNXM40333 [cytosol_2] + MNXM9 [cytosol_2] + MNXM1 [cytosol_2] + MNXM1547 [cytosol_2]
   Genes: HLX44_RS01250

3079. MNXR155310_e2
   H+ [extracellular space] + MNXM8372 [cytosol_2] -> Carboxymycobactin T (R=8 carbon, final carbon is carboxyl group) [extracellular space] + MNXM1 [cytosol_2]

3080. MNXR96810_e2
   CO2 [extracellular space] -> MNXM13 [cytosol_2]
   Genes: HLX44_RS13515 or HLX44_RS13765 or (HLX44_RS13515 and HLX44_RS13765)

3081. MNXR96905_e2
   L-Carnitine [extracellular space] + MNXM3 [cytosol_2] + H2O [cytosol_2] -> MNXM40333 [cytosol_2] + MNXM9 [cytosol_2] + MNXM1 [cytosol_2] + MNXM1105737 [cytosol_2]
   Genes: HLX44_RS15720 or HLX44_RS15725

3082. MNXR155407_e2
   H+ [extracellular space] + Hydrogen cyanide [extracellular space] -> MNXM1 [cytosol_2] + MNXM727657 [cytosol_2]
   Genes: HLX44_RS08610

3083. MNXR190866_e2
   H+ [extracellular space] + MNXM1104207 [extracellular space] -> MNXM1 [cytosol_2] + MNXM1104207 [cytosol_2]
   Genes: HLX44_RS01350

3084. MNXR97135_e2
   H+ [extracellular space] + D-Alanine [extracellular space] -> MNXM1 [cytosol_2] + MNXM1105731 [cytosol_2]
   Genes: HLX44_RS06795

3085. MNXR97209_e2
   H+ [extracellular space] + MNXM704 [extracellular space] -> MNXM1 [cytosol_2] + MNXM704 [cytosol_2]

3086. MNXR97210_e2
   H+ [extracellular space] + Dodecanoate (n-C12:0) [extracellular space] -> MNXM1 [cytosol_2] + MNXM402 [cytosol_2]
   Genes: HLX44_RS09845

3087. MNXR138207_e2
   H+ [extracellular space] + MNXM440 [extracellular space] -> MNXM1 [cytosol_2] + MNXM440 [cytosol_2]
   Genes: HLX44_RS08505

3088. MNXR153320_e2
   H+ [extracellular space] + MNXM737241 [extracellular space] -> MNXM1 [cytosol_2] + MNXM737241 [cytosol_2]
   Genes: HLX44_RS07905

3089. MNXR97467_e2
   Ala L asp L [extracellular space] + MNXM3 [cytosol_2] + H2O [cytosol_2] -> MNXM40333 [cytosol_2] + MNXM9 [cytosol_2] + MNXM1 [cytosol_2] + MNXM40494 [cytosol_2]
   Genes: HLX44_RS04955 or (HLX44_RS03015 and HLX44_RS03020 and HLX44_RS03025 and HLX44_RS03010)

3090. MNXR97468_e2
   Gly glu L C7H11N2O5 [extracellular space] + MNXM3 [cytosol_2] + H2O [cytosol_2] -> MNXM40333 [cytosol_2] + MNXM9 [cytosol_2] + MNXM1 [cytosol_2] + MNXM8667 [cytosol_2]
   Genes: HLX44_RS04955 or (HLX44_RS03015 and HLX44_RS03020 and HLX44_RS03025 and HLX44_RS03010)

3091. MNXR97470_e2
   Met L ala L C8H16N2O3S [extracellular space] + MNXM3 [cytosol_2] + H2O [cytosol_2] -> MNXM40333 [cytosol_2] + MNXM9 [cytosol_2] + MNXM1 [cytosol_2] + MNXM8868 [cytosol_2]
   Genes: HLX44_RS04955 or (HLX44_RS03015 and HLX44_RS03020 and HLX44_RS03025 and HLX44_RS03010)

3092. MNXR152138_e2
   Gly asp L C6H9N2O5 [extracellular space] + MNXM3 [cytosol_2] + H2O [cytosol_2] -> MNXM40333 [cytosol_2] + MNXM9 [cytosol_2] + MNXM1 [cytosol_2] + MNXM731368 [cytosol_2]
   Genes: HLX44_RS04955 or (HLX44_RS03015 and HLX44_RS03020 and HLX44_RS03025 and HLX44_RS03010)

3093. MNXR97472_e2
   Gly pro L C7H12N2O3 [extracellular space] + MNXM3 [cytosol_2] + H2O [cytosol_2] -> MNXM40333 [cytosol_2] + MNXM9 [cytosol_2] + MNXM1 [cytosol_2] + MNXM8670 [cytosol_2]
   Genes: HLX44_RS04955 or (HLX44_RS03015 and HLX44_RS03020 and HLX44_RS03025 and HLX44_RS03010)

3094. MNXR97474_e2
   Ala L glu L C8H13N2O5 [extracellular space] + MNXM3 [cytosol_2] + H2O [cytosol_2] -> MNXM40333 [cytosol_2] + MNXM9 [cytosol_2] + MNXM1 [cytosol_2] + MNXM8263 [cytosol_2]

3095. MNXR97479_e2
   Gly asn L C6H11N3O4 [extracellular space] + MNXM3 [cytosol_2] + H2O [cytosol_2] -> MNXM40333 [cytosol_2] + MNXM9 [cytosol_2] + MNXM1 [cytosol_2] + MNXM8664 [cytosol_2]
   Genes: HLX44_RS09280

3096. MNXR155850_e2
   MNXM3 [cytosol_2] + H2O [cytosol_2] + MNXM1092896 [extracellular space] -> MNXM40333 [cytosol_2] + MNXM9 [cytosol_2] + MNXM1 [cytosol_2] + MNXM1092896 [cytosol_2]
   Genes: HLX44_RS01415 or HLX44_RS06920 or HLX44_RS17575 or HLX44_RS19565

3097. MNXR153396_e2
   Deoxyribose [extracellular space] + MNXM3 [cytosol_2] + H2O [cytosol_2] -> MNXM40333 [cytosol_2] + MNXM9 [cytosol_2] + MNXM1 [cytosol_2] + MNXM731178 [cytosol_2]
   Genes: HLX44_RS19585

3098. MNXR142736_e2
   MNXM736134 [cytosol_2] -> 5'-deoxyribose [extracellular space]
   Genes: HLX44_RS00205

3099. MNXR97798_e2
   H+ [extracellular space] + D-Serine [extracellular space] -> MNXM1 [cytosol_2] + MNXM694 [cytosol_2]

3100. MNXR97834_e2
   H+ [extracellular space] + MNXM732961 [extracellular space] -> MNXM1 [cytosol_2] + MNXM732961 [cytosol_2]
   Genes: HLX44_RS12195

3101. MNXR97977_e2
   MNXM7343 [extracellular space] + MNXM3 [cytosol_2] + H2O [cytosol_2] -> MNXM40333 [cytosol_2] + MNXM9 [cytosol_2] + MNXM1 [cytosol_2] + MNXM7343 [cytosol_2]
   Genes: HLX44_RS19430

3102. MNXR190998_e2
   H+ [extracellular space] + MNXM1043 [extracellular space] + MNXM727276 [cytosol_2] + MNXM3 [cytosol_2] -> MNXM1 [cytosol_2] + MNXM11 [cytosol_2] + MNXM728294 [cytosol_2] + MNXM1092836 [cytosol_2]
   Genes: HLX44_RS14605 or HLX44_RS14965 or HLX44_RS19720

3103. MNXR191002_e2
   H+ [extracellular space] + Dodecanoate (n-C12:0) [extracellular space] + MNXM727276 [cytosol_2] + MNXM3 [cytosol_2] -> MNXM1 [cytosol_2] + MNXM11 [cytosol_2] + MNXM728294 [cytosol_2] + MNXM1104435 [cytosol_2]
   Genes: HLX44_RS04150

3104. MNXR191006_e2
   H+ [extracellular space] + MNXM314 [extracellular space] + MNXM727276 [cytosol_2] + MNXM3 [cytosol_2] -> MNXM1 [cytosol_2] + MNXM11 [cytosol_2] + MNXM728294 [cytosol_2] + MNXM1104283 [cytosol_2]
   Genes: HLX44_RS14605 or HLX44_RS14965 or HLX44_RS19720

3105. MNXR99149_e2
   H+ [extracellular space] + Tetradecenoate (n-C14:1) [extracellular space] + MNXM727276 [cytosol_2] + MNXM3 [cytosol_2] -> MNXM1 [cytosol_2] + MNXM11 [cytosol_2] + MNXM728294 [cytosol_2] + MNXM2290 [cytosol_2]
   Genes: HLX44_RS04150

3106. MNXR191010_e2
   H+ [extracellular space] + MNXM108 [extracellular space] + MNXM727276 [cytosol_2] + MNXM3 [cytosol_2] -> MNXM1 [cytosol_2] + MNXM11 [cytosol_2] + MNXM728294 [cytosol_2] + MNXM1106160 [cytosol_2]
   Genes: HLX44_RS04150

3107. MNXR191014_e2
   H+ [extracellular space] + Hexadecenoate (n-C16:1) [extracellular space] + MNXM727276 [cytosol_2] + MNXM3 [cytosol_2] -> MNXM1 [cytosol_2] + MNXM11 [cytosol_2] + MNXM728294 [cytosol_2] + MNXM1106135 [cytosol_2]
   Genes: HLX44_RS14605 or HLX44_RS14965 or HLX44_RS19720

3108. MNXR191018_e2
   H+ [extracellular space] + MNXM236 [extracellular space] + MNXM727276 [cytosol_2] + MNXM3 [cytosol_2] -> MNXM1 [cytosol_2] + MNXM11 [cytosol_2] + MNXM728294 [cytosol_2] + MNXM1104352 [cytosol_2]
   Genes: HLX44_RS04150

3109. MNXR99202_e2
   H+ [extracellular space] + 3-Methylbutanoic acid [extracellular space] + MNXM727276 [cytosol_2] + MNXM3 [cytosol_2] -> MNXM1 [cytosol_2] + MNXM11 [cytosol_2] + MNXM728294 [cytosol_2] + MNXM1104535 [cytosol_2]
   Genes: HLX44_RS04150

3110. MNXR99204_e2
   H+ [extracellular space] + MNXM1653 [extracellular space] + MNXM727276 [cytosol_2] + MNXM3 [cytosol_2] -> MNXM1 [cytosol_2] + MNXM11 [cytosol_2] + MNXM728294 [cytosol_2] + MNXM1103616 [cytosol_2]
   Genes: HLX44_RS16435 or (HLX44_RS16440 and HLX44_RS16430 and HLX44_RS16435)

3111. MNXR191039_e2
   H+ [extracellular space] + MNXM750 [extracellular space] + MNXM727276 [cytosol_2] + MNXM3 [cytosol_2] -> MNXM1 [cytosol_2] + MNXM11 [cytosol_2] + MNXM728294 [cytosol_2] + MNXM1093479 [cytosol_2]
   Genes: HLX44_RS13940 or HLX44_RS14980 or (HLX44_RS13940 and HLX44_RS14985)

3112. MNXR157424_e2
   MNXM3 [cytosol_2] + H2O [cytosol_2] + MNXM1092967 [cytosol_2] -> MNXM1092967 [extracellular space] + MNXM40333 [cytosol_2] + MNXM9 [cytosol_2] + MNXM1 [cytosol_2]
   Genes: HLX44_RS19780

3113. MNXR191426_e2
   Fe(III)dicitrate [extracellular space] + MNXM3 [cytosol_2] + H2O [cytosol_2] -> MNXM40333 [cytosol_2] + MNXM9 [cytosol_2] + MNXM1 [cytosol_2] + MNXM1107801 [cytosol_2]
   Genes: HLX44_RS02170 or HLX44_RS12465

3114. MNXR99508_e2
   Fe(III)dicitrate [extracellular space] + MNXM3 [cytosol_2] + H2O [cytosol_2] -> MNXM40333 [cytosol_2] + MNXM9 [cytosol_2] + MNXM1 [cytosol_2] + 2 MNXM1107753 [cytosol_2] + MNXM726712 [cytosol_2]
   Genes: none (spontaneous)

3115. MNXR99542_e2
   MNXM3 [cytosol_2] + H2O [cytosol_2] + MNXM883 [cytosol_2] -> Enterochelin [extracellular space] + MNXM40333 [cytosol_2] + MNXM9 [cytosol_2] + MNXM1 [cytosol_2]
   Genes: HLX44_RS12465 or HLX44_RS12445

3116. MNXR99546_e2
   MNXM730707 [extracellular space] + MNXM3 [cytosol_2] + H2O [cytosol_2] -> MNXM40333 [cytosol_2] + MNXM9 [cytosol_2] + MNXM1 [cytosol_2] + MNXM730707 [cytosol_2]
   Genes: HLX44_RS13505

3117. MNXR99656_e2
   H+ [extracellular space] + MNXM1742 [extracellular space] -> MNXM1 [cytosol_2] + MNXM1742 [cytosol_2]
   Genes: HLX44_RS13065

3118. MNXR99873_e2
   MNXM367 [extracellular space] + MNXM3 [cytosol_2] + H2O [cytosol_2] -> MNXM40333 [cytosol_2] + MNXM9 [cytosol_2] + MNXM1 [cytosol_2] + MNXM367 [cytosol_2]
   Genes: HLX44_RS11835

3119. MNXR153695_e2
   Sn-Glycero-3-phosphoethanolamine [extracellular space] + MNXM3 [cytosol_2] + H2O [cytosol_2] -> MNXM40333 [cytosol_2] + MNXM9 [cytosol_2] + MNXM1 [cytosol_2] + MNXM1106082 [cytosol_2]
   Genes: none (spontaneous)

3120. MNXR153730_e2
   H+ [extracellular space] + MNXM1734 [extracellular space] -> MNXM1 [cytosol_2] + MNXM1734 [cytosol_2]
   Genes: HLX44_RS23320

3121. MNXR99989_e2
   MNXM3 [cytosol_2] + H2O [cytosol_2] + MNXM146567 [extracellular space] -> MNXM40333 [cytosol_2] + MNXM9 [cytosol_2] + MNXM1 [cytosol_2] + MNXM146567 [cytosol_2]
   Genes: HLX44_RS03775 and HLX44_RS03770 and HLX44_RS03755

3122. MNXR99994_e2
   MNXM3 [cytosol_2] + H2O [cytosol_2] + MNXM146568 [extracellular space] -> MNXM40333 [cytosol_2] + MNXM9 [cytosol_2] + MNXM1 [cytosol_2] + MNXM146568 [cytosol_2]
   Genes: HLX44_RS09320 or HLX44_RS11465 or (HLX44_RS11465 and HLX44_RS11475) or (HLX44_RS09320 and HLX44_RS11465 and HLX44_RS11475)

3123. MNXR178648_e2
   H+ [extracellular space] + MNXM112 [extracellular space] -> MNXM1 [cytosol_2] + MNXM112 [cytosol_2]
   Genes: HLX44_RS05735

3124. MNXR157750_e2
   H+ [extracellular space] + MNXM1105027 [extracellular space] -> MNXM1 [cytosol_2] + MNXM1105027 [cytosol_2]
   Genes: HLX44_RS03775 and HLX44_RS03770 and HLX44_RS03755

3125. MNXR100182_e2
   MNXM3 [cytosol_2] + H2O [cytosol_2] + MNXM146569 [extracellular space] -> MNXM40333 [cytosol_2] + MNXM9 [cytosol_2] + MNXM1 [cytosol_2] + MNXM146569 [cytosol_2]
   Genes: HLX44_RS03775 and HLX44_RS03770 and HLX44_RS03755

3126. MNXR100187_e2
   MNXM3 [cytosol_2] + H2O [cytosol_2] + MNXM146570 [extracellular space] -> MNXM40333 [cytosol_2] + MNXM9 [cytosol_2] + MNXM1 [cytosol_2] + MNXM146570 [cytosol_2]

3127. MNXR188127_e2
   H+ [extracellular space] + D-Glucuronate [extracellular space] -> MNXM1 [cytosol_2] + MNXM1105765 [cytosol_2]
   Genes: HLX44_RS09320 or HLX44_RS11400 or HLX44_RS13825 or (HLX44_RS09320 and HLX44_RS15315) or (HLX44_RS09320 and HLX44_RS15310) or (HLX44_RS01010 and HLX44_RS09320 and HLX44_RS10640) or (HLX44_RS01010 and HLX44_RS09320 and HLX44_RS14685) or (HLX44_RS02470 and HLX44_RS02475 and HLX44_RS02480)

3128. MNXR100236_e2
   D-Glucose [extracellular space] + MNXM3 [cytosol_2] + H2O [cytosol_2] -> MNXM40333 [cytosol_2] + MNXM9 [cytosol_2] + MNXM1 [cytosol_2] + MNXM1137670 [cytosol_2]
   Genes: HLX44_RS21460

3129. MNXR100238_e2
   H+ [extracellular space] + D-Glucose [extracellular space] -> MNXM1 [cytosol_2] + MNXM1137670 [cytosol_2]
   Genes: HLX44_RS21890

3130. MNXR100258_e2
   L-Glutamine [extracellular space] + MNXM3 [cytosol_2] + H2O [cytosol_2] -> MNXM40333 [cytosol_2] + MNXM9 [cytosol_2] + MNXM1 [cytosol_2] + MNXM37 [cytosol_2]
   Genes: HLX44_RS02945 or HLX44_RS14590

3131. MNXR100309_e2
   H+ [extracellular space] + Glycerol 3-phosphate [extracellular space] -> MNXM1 [cytosol_2] + MNXM66 [cytosol_2]
   Genes: HLX44_RS11820

3132. MNXR100320_e2
   Glycerol 3-phosphate [extracellular space] + MNXM3 [cytosol_2] + H2O [cytosol_2] -> MNXM40333 [cytosol_2] + MNXM9 [cytosol_2] + MNXM1 [cytosol_2] + MNXM66 [cytosol_2]
   Genes: HLX44_RS19275 or HLX44_RS20040

3133. MNXR157862_e2
   Gly-Cys [extracellular space] + MNXM3 [cytosol_2] + H2O [cytosol_2] -> MNXM40333 [cytosol_2] + MNXM9 [cytosol_2] + MNXM1093058 [cytosol_2]
   Genes: HLX44_RS01840 and HLX44_RS20160 and HLX44_RS20165

3134. MNXR157864_e2
   L glycinylglutamine [extracellular space] + MNXM3 [cytosol_2] + H2O [cytosol_2] -> MNXM40333 [cytosol_2] + MNXM9 [cytosol_2] + MNXM1 [cytosol_2] + MNXM1093067 [cytosol_2]
   Genes: HLX44_RS01840 and HLX44_RS20160 and HLX44_RS20165

3135. MNXR157865_e2
   Gly-Gln [extracellular space] + MNXM3 [cytosol_2] + H2O [cytosol_2] -> MNXM40333 [cytosol_2] + MNXM9 [cytosol_2] + MNXM1 [cytosol_2] + MNXM1093059 [cytosol_2]
   Genes: HLX44_RS06845

3136. MNXR157866_e2
   L glycinylglutamate [extracellular space] + MNXM3 [cytosol_2] + H2O [cytosol_2] -> MNXM40333 [cytosol_2] + MNXM9 [cytosol_2] + MNXM1 [cytosol_2] + MNXM1093068 [cytosol_2]
   Genes: HLX44_RS04955

3137. MNXR157867_e2
   Glycine-glycine-glutamine tripeptide [extracellular space] + MNXM3 [cytosol_2] + H2O [cytosol_2] -> MNXM40333 [cytosol_2] + MNXM9 [cytosol_2] + MNXM1 [cytosol_2] + MNXM1093069 [cytosol_2]
   Genes: HLX44_RS19035

3138. MNXR157873_e2
   Gly-Leu [extracellular space] + MNXM3 [cytosol_2] + H2O [cytosol_2] -> MNXM40333 [cytosol_2] + MNXM9 [cytosol_2] + MNXM1093060 [cytosol_2]
   Genes: HLX44_RS04955

3139. MNXR157878_e2
   L Glycinylmethionine [extracellular space] + MNXM3 [cytosol_2] + H2O [cytosol_2] -> MNXM40333 [cytosol_2] + MNXM9 [cytosol_2] + MNXM1 [cytosol_2] + MNXM1093070 [cytosol_2]
   Genes: HLX44_RS03615 or HLX44_RS20240

3140. MNXR157879_e2
   Gly-Met [extracellular space] + MNXM3 [cytosol_2] + H2O [cytosol_2] -> MNXM40333 [cytosol_2] + MNXM9 [cytosol_2] + MNXM1 [cytosol_2] + MNXM1093061 [cytosol_2]
   Genes: HLX44_RS00045 or HLX44_RS10595 or HLX44_RS16735

3141. MNXR157882_e2
   Glycylphenylalanine [extracellular space] + MNXM3 [cytosol_2] + H2O [cytosol_2] -> MNXM40333 [cytosol_2] + MNXM9 [cytosol_2] + MNXM1 [cytosol_2] + MNXM739788 [cytosol_2]
   Genes: HLX44_RS01840 and HLX44_RS20160 and HLX44_RS20165

3142. MNXR157883_e2
   Gly-Phe [extracellular space] + MNXM3 [cytosol_2] + H2O [cytosol_2] -> MNXM40333 [cytosol_2] + MNXM9 [cytosol_2] + MNXM1093062 [cytosol_2]
   Genes: HLX44_RS19035

3143. MNXR157885_e2
   L glycinylserine [extracellular space] + MNXM3 [cytosol_2] + H2O [cytosol_2] -> MNXM40333 [cytosol_2] + MNXM9 [cytosol_2] + MNXM1 [cytosol_2] + MNXM1093071 [cytosol_2]
   Genes: HLX44_RS04955

3144. MNXR157889_e2
   Gly-Tyr [extracellular space] + MNXM3 [cytosol_2] + H2O [cytosol_2] -> MNXM40333 [cytosol_2] + MNXM9 [cytosol_2] + MNXM1093063 [cytosol_2]
   Genes: HLX44_RS21385

3145. MNXR98641_e2
   H2O [extracellular space] -> H2O [cytosol_2]
   Genes: HLX44_RS06395 or HLX44_RS13930

3146. MNXR100620_e2
   Hexanesulfonate [extracellular space] + MNXM3 [cytosol_2] + H2O [cytosol_2] -> MNXM40333 [cytosol_2] + MNXM9 [cytosol_2] + MNXM1 [cytosol_2] + MNXM11814 [cytosol_2]
   Genes: HLX44_RS05955

3147. MNXR158201_e2
   L histidinylglycine [extracellular space] + MNXM3 [cytosol_2] + H2O [cytosol_2] -> MNXM40333 [cytosol_2] + MNXM9 [cytosol_2] + MNXM1 [cytosol_2] + MNXM1093180 [cytosol_2]
   Genes: HLX44_RS09380

3148. MNXR158204_e2
   L histidinylhistidine [extracellular space] + MNXM3 [cytosol_2] + H2O [cytosol_2] -> MNXM40333 [cytosol_2] + MNXM9 [cytosol_2] + MNXM1 [cytosol_2] + MNXM1093181 [cytosol_2]
   Genes: HLX44_RS08435

3149. MNXR100644_e2
   L-Histidine [extracellular space] + MNXM3 [cytosol_2] + H2O [cytosol_2] -> MNXM40333 [cytosol_2] + MNXM9 [cytosol_2] + MNXM1 [cytosol_2] + MNXM1107769 [cytosol_2]
   Genes: HLX44_RS02720

3150. MNXR145214_e2
   H+ [extracellular space] + L-Histidine [extracellular space] -> MNXM1 [cytosol_2] + MNXM1107769 [cytosol_2]
   Genes: HLX44_RS15210

3151. MNXR151629_e2
   H+ [extracellular space] + 4-Hydroxyphenylacetate [extracellular space] -> MNXM1 [cytosol_2] + MNXM735208 [cytosol_2]

3152. MNXR156846_e2
   MNXM1093220 [cytosol_2] -> MNXM1093220 [extracellular space]
   Genes: HLX44_RS09075 or HLX44_RS15985

3153. MNXR158999_e2
   H+ [extracellular space] + MNXM383 [cytosol_2] -> Indole 3 acetate [extracellular space] + MNXM1 [cytosol_2]
   Genes: HLX44_RS03985 or HLX44_RS04780

3154. MNXR100880_e2
   MNXM1630 [extracellular space] + MNXM3 [cytosol_2] + H2O [cytosol_2] -> MNXM40333 [cytosol_2] + MNXM9 [cytosol_2] + MNXM1 [cytosol_2] + MNXM1630 [cytosol_2]
   Genes: HLX44_RS10295

3155. MNXR101033_e2
   MNXM3 [cytosol_2] + H2O [cytosol_2] + MNXM713 [extracellular space] -> MNXM40333 [cytosol_2] + MNXM9 [cytosol_2] + MNXM1 [cytosol_2] + MNXM713 [cytosol_2]

3156. MNXR159169_e2
   Leucylleucine [extracellular space] + MNXM3 [cytosol_2] + H2O [cytosol_2] -> MNXM40333 [cytosol_2] + MNXM9 [cytosol_2] + MNXM1 [cytosol_2] + MNXM729832 [cytosol_2]
   Genes: HLX44_RS01895 or HLX44_RS09025 or HLX44_RS18640 or HLX44_RS19115

3157. MNXR101091_e2
   H+ [extracellular space] + Lipoate [extracellular space] -> MNXM1 [cytosol_2] + MNXM729132 [cytosol_2]
   Genes: HLX44_RS06020

3158. MNXR101099_e2
   MNXM3 [cytosol_2] + H2O [cytosol_2] + MNXM732732 [extracellular space] -> MNXM40333 [cytosol_2] + MNXM9 [cytosol_2] + MNXM1 [cytosol_2] + MNXM732732 [cytosol_2]

3159. MNXR159494_e2
   Lysine-glutamine-glycine tripeptide [extracellular space] + MNXM3 [cytosol_2] + H2O [cytosol_2] -> MNXM40333 [cytosol_2] + MNXM9 [cytosol_2] + MNXM1 [cytosol_2] + MNXM1093318 [cytosol_2]
   Genes: HLX44_RS00315

3160. MNXR188341_e2
   Maltohexaose [extracellular space] + MNXM3 [cytosol_2] + H2O [cytosol_2] -> MNXM40333 [cytosol_2] + MNXM9 [cytosol_2] + MNXM1 [cytosol_2] + MNXM1093344 [cytosol_2]
   Genes: HLX44_RS06040

3161. MNXR188349_e2
   Maltotriose [extracellular space] + MNXM3 [cytosol_2] + H2O [cytosol_2] -> MNXM40333 [cytosol_2] + MNXM9 [cytosol_2] + MNXM1 [cytosol_2] + MNXM1104527 [cytosol_2]
   Genes: HLX44_RS03055 or HLX44_RS06040 or HLX44_RS12125 or (HLX44_RS06565 and HLX44_RS06035) or (HLX44_RS06560 and HLX44_RS11330) or (HLX44_RS13405 and HLX44_RS13410 and HLX44_RS13415) or (HLX44_RS23100 and HLX44_RS23095 and HLX44_RS23090)

3162. MNXR188353_e2
   MNXM1104617 [extracellular space] + MNXM3 [cytosol_2] + H2O [cytosol_2] -> MNXM40333 [cytosol_2] + MNXM9 [cytosol_2] + MNXM1 [cytosol_2] + MNXM1104617 [cytosol_2]
   Genes: (HLX44_RS01010 and HLX44_RS09320 and HLX44_RS10640) or (HLX44_RS02470 and HLX44_RS02475 and HLX44_RS19940)

3163. MNXR174892_e2
   Maltose [extracellular space] + MNXM3 [cytosol_2] + H2O [cytosol_2] -> MNXM40333 [cytosol_2] + MNXM9 [cytosol_2] + MNXM1 [cytosol_2] + MNXM1106000 [cytosol_2]
   Genes: HLX44_RS11335

3164. MNXR178938_e2
   H+ [extracellular space] + Maltose [extracellular space] -> MNXM1 [cytosol_2] + MNXM1106000 [cytosol_2]
   Genes: HLX44_RS11090

3165. MNXR188371_e2
   H+ [extracellular space] + D-Mannose [extracellular space] -> MNXM1 [cytosol_2] + MNXM1105842 [cytosol_2]
   Genes: HLX44_RS10940

3166. MNXR159575_e2
   H+ [extracellular space] + MNXM3509 [extracellular space] -> MNXM1 [cytosol_2] + MNXM3509 [cytosol_2]
   Genes: HLX44_RS02385 or HLX44_RS10305

3167. MNXR189551_e2
   L-Methionine Sulfoxide [extracellular space] + MNXM3 [cytosol_2] + H2O [cytosol_2] -> MNXM40333 [cytosol_2] + MNXM9 [cytosol_2] + MNXM1 [cytosol_2] + MNXM1106045 [cytosol_2]
   Genes: HLX44_RS08445 or HLX44_RS15495 or HLX44_RS15630 or (HLX44_RS08445 and HLX44_RS15495)

3168. MNXR138592_e2
   L-methionine-R-sulfoxide [extracellular space] + MNXM3 [cytosol_2] + H2O [cytosol_2] -> MNXM40333 [cytosol_2] + MNXM9 [cytosol_2] + MNXM1 [cytosol_2] + MNXM2245 [cytosol_2]
   Genes: HLX44_RS08445 or HLX44_RS15495 or HLX44_RS15630 or (HLX44_RS08445 and HLX44_RS15495)

3169. MNXR101487_e2
   MNXM8825 [extracellular space] + MNXM3 [cytosol_2] + H2O [cytosol_2] -> MNXM40333 [cytosol_2] + MNXM9 [cytosol_2] + MNXM1 [cytosol_2] + MNXM8825 [cytosol_2]
   Genes: HLX44_RS01895 or HLX44_RS09025 or HLX44_RS08800 or HLX44_RS11695 or HLX44_RS11690 or HLX44_RS19115 or (HLX44_RS09030 and HLX44_RS09025) or (HLX44_RS11695 and HLX44_RS11690) or (HLX44_RS11700 and HLX44_RS11690) or (HLX44_RS06450 and HLX44_RS06445 and HLX44_RS06440) or (HLX44_RS11695 and HLX44_RS11700 and HLX44_RS11690)

3170. MNXR189550_e2
   MNXM1106044 [extracellular space] + MNXM3 [cytosol_2] + H2O [cytosol_2] -> MNXM40333 [cytosol_2] + MNXM9 [cytosol_2] + MNXM1 [cytosol_2] + MNXM1106044 [cytosol_2]
   Genes: HLX44_RS08770 or HLX44_RS13350

3171. MNXR143249_e2
   2 MNXM739668 [cytosol_2] -> Two linked disacharide pentapeptide murein units (uncrosslinked, middle of chain) [extracellular space] + 2 MNXM1 [cytosol_2] + 2 MNXM1137672 [cytosol_2]
   Genes: HLX44_RS11565 and HLX44_RS11570 and HLX44_RS11575

3172. MNXR101741_e2
   Methanesulfonate [extracellular space] + MNXM3 [cytosol_2] + H2O [cytosol_2] -> MNXM40333 [cytosol_2] + MNXM9 [cytosol_2] + MNXM1 [cytosol_2] + MNXM1485 [cytosol_2]
   Genes: HLX44_RS00845 or HLX44_RS18960

3173. MNXR159762_e2
   Sodium [extracellular space] + MNXM3 [cytosol_2] + H2O [cytosol_2] -> MNXM40333 [cytosol_2] + MNXM9 [cytosol_2] + MNXM1 [cytosol_2] + MNXM27 [cytosol_2]
   Genes: HLX44_RS03630 or HLX44_RS06100 or HLX44_RS12065 or HLX44_RS12180 or HLX44_RS18670 or HLX44_RS18675 or HLX44_RS18680 or HLX44_RS18690 or HLX44_RS18695 or HLX44_RS18700 or HLX44_RS18685 or (HLX44_RS16440 and HLX44_RS16430 and HLX44_RS16435)

3174. MNXR178677_e2
   H+ [extracellular space] + Sodium [extracellular space] -> MNXM1 [cytosol_2] + MNXM27 [cytosol_2]
   Genes: HLX44_RS01260

3175. MNXR101950_e2
   Ammonium [extracellular space] -> MNXM729302 [cytosol_2]
   Genes: HLX44_RS13515 or HLX44_RS13765 or (HLX44_RS13515 and HLX44_RS13765)

3176. MNXR101951_e2
   H+ [extracellular space] + MNXM729302 [cytosol_2] -> Ammonium [extracellular space] + MNXM1 [cytosol_2]
   Genes: (HLX44_RS01825 and HLX44_RS01830) or (HLX44_RS14405 and HLX44_RS19435)

3177. MNXR101950_e2_r
   MNXM729302 [cytosol_2] -> Ammonium [extracellular space]
   Genes: HLX44_RS16725

3178. MNXR102090_e2
   O2 [extracellular space] -> MNXM735438 [cytosol_2]
   Genes: HLX44_RS08640

3179. MNXR102090_e2_r
   MNXM735438 [cytosol_2] -> O2 [extracellular space]

3180. MNXR102304_e2
   MNXM3 [cytosol_2] + H2O [cytosol_2] + MNXM90509 [cytosol_2] -> 1,2-didodecanoyl-sn-glycerol 3-phosphate [extracellular space] + MNXM40333 [cytosol_2] + MNXM9 [cytosol_2] + MNXM1 [cytosol_2]
   Genes: HLX44_RS10960 or HLX44_RS14480 or HLX44_RS20185

3181. MNXR145876_e2
   MNXM3 [cytosol_2] + H2O [cytosol_2] + MNXM737414 [cytosol_2] -> 1,2-ditetradecanoyl-sn-glycerol 3-phosphate [extracellular space] + MNXM40333 [cytosol_2] + MNXM9 [cytosol_2] + MNXM1 [cytosol_2]
   Genes: HLX44_RS10960 or HLX44_RS14480 or HLX44_RS20185

3182. MNXR102306_e2
   MNXM3 [cytosol_2] + H2O [cytosol_2] + MNXM90512 [cytosol_2] -> 1,2-ditetradec-7-enoyl-sn-glycerol 3-phosphate [extracellular space] + MNXM40333 [cytosol_2] + MNXM9 [cytosol_2] + MNXM1 [cytosol_2]
   Genes: HLX44_RS10960 or HLX44_RS14480 or HLX44_RS20185

3183. MNXR145879_e2
   MNXM3 [cytosol_2] + H2O [cytosol_2] + MNXM731668 [cytosol_2] -> 1,2-dihexadecanoyl-sn-glycerol 3-phosphate [extracellular space] + MNXM40333 [cytosol_2] + MNXM9 [cytosol_2] + MNXM1 [cytosol_2]
   Genes: HLX44_RS10960 or HLX44_RS14480 or HLX44_RS20185

3184. MNXR102308_e2
   MNXM3 [cytosol_2] + H2O [cytosol_2] + MNXM90510 [cytosol_2] -> 1,2-dihexadec-9-enoyl-sn-glycerol 3-phosphate [extracellular space] + MNXM40333 [cytosol_2] + MNXM9 [cytosol_2] + MNXM1 [cytosol_2]
   Genes: HLX44_RS10960 or HLX44_RS14480 or HLX44_RS20185

3185. MNXR145880_e2
   MNXM3 [cytosol_2] + H2O [cytosol_2] + MNXM737489 [cytosol_2] -> 1,2-dioctadecanoyl-sn-glycerol 3-phosphate [extracellular space] + MNXM40333 [cytosol_2] + MNXM9 [cytosol_2] + MNXM1 [cytosol_2]
   Genes: HLX44_RS14635

3186. MNXR102310_e2
   MNXM3 [cytosol_2] + H2O [cytosol_2] + MNXM90511 [cytosol_2] -> 1,2-dioctadec-11-enoyl-sn-glycerol 3-phosphate [extracellular space] + MNXM40333 [cytosol_2] + MNXM9 [cytosol_2] + MNXM1 [cytosol_2]
   Genes: HLX44_RS01105

3187. MNXR102441_e2
   MNXM3 [cytosol_2] + H2O [cytosol_2] + MNXM733471 [cytosol_2] -> Phosphatidylethanolamine (didodecanoyl, n-C12:0) [extracellular space] + MNXM40333 [cytosol_2] + MNXM9 [cytosol_2] + MNXM1 [cytosol_2]
   Genes: HLX44_RS10960 or HLX44_RS14480 or HLX44_RS20185

3188. MNXR102443_e2
   MNXM3 [cytosol_2] + H2O [cytosol_2] + MNXM3693 [cytosol_2] -> Phosphatidylethanolamine (ditetradec-7-enoyl, n-C14:1) [extracellular space] + MNXM40333 [cytosol_2] + MNXM9 [cytosol_2] + MNXM1 [cytosol_2]
   Genes: HLX44_RS11675

3189. MNXR102445_e2
   MNXM3 [cytosol_2] + H2O [cytosol_2] + MNXM739592 [cytosol_2] -> Phosphatidylethanolamine (dihexadec-9enoyl, n-C16:1) [extracellular space] + MNXM40333 [cytosol_2] + MNXM9 [cytosol_2] + MNXM1 [cytosol_2]
   Genes: HLX44_RS06320

3190. MNXR160492_e2
   MNXM3 [cytosol_2] + H2O [cytosol_2] + MNXM1093929 [cytosol_2] -> MNXM1093929 [extracellular space] + MNXM40333 [cytosol_2] + MNXM9 [cytosol_2] + MNXM1 [cytosol_2]
   Genes: HLX44_RS08270

3191. MNXR160491_e8
   H2O [cytosol_8] + MNXM3 [cytosol_8] + MNXM1093929 [extracellular space] -> MNXM1 [cytosol_8] + MNXM9 [cytosol_8] + MNXM40333 [cytosol_8] + MNXM1093929 [cytosol_8]
   Genes: HLX50_07090

3192. MNXR160492_e8
   H2O [cytosol_8] + MNXM3 [cytosol_8] + MNXM1093929 [cytosol_8] -> MNXM1 [cytosol_8] + MNXM9 [cytosol_8] + MNXM40333 [cytosol_8] + MNXM1093929 [extracellular space]
   Genes: HLX50_21145

3193. MNXR157003_e7_r
   MNXM1093929 [extracellular space] -> MNXM1093929 [cytosol_7]
   Genes: HLX49_RS02210 or HLX49_RS12390

3194. MNXR160492_e7
   H2O [cytosol_7] + MNXM3 [cytosol_7] + MNXM1093929 [cytosol_7] -> MNXM1093929 [extracellular space] + MNXM1 [cytosol_7] + MNXM9 [cytosol_7] + MNXM40333 [cytosol_7]
   Genes: HLX49_RS05550 or HLX49_RS05775

3195. MNXR157003_e5_r
   MNXM1093929 [extracellular space] -> MNXM1093929 [cytosol_5]
   Genes: HLX47_RS10275

3196. MNXR157003_e5
   MNXM1093929 [cytosol_5] -> MNXM1093929 [extracellular space]
   Genes: HLX47_RS01510 or HLX47_RS11450

3197. MNXR157003_e3_r
   MNXM1093929 [extracellular space] -> MNXM1093929 [cytosol_3]
   Genes: HLX45_00860

3198. MNXR157003_e3
   MNXM1093929 [cytosol_3] -> MNXM1093929 [extracellular space]
   Genes: HLX45_03780 or HLX45_08760 or HLX45_11005

3199. MNXR157003_e1_r
   MNXM1093929 [extracellular space] -> MNXM1093929 [cytosol_1]
   Genes: HLX43_04490

3200. MNXR160492_e1
   H2O [cytosol_1] + MNXM3 [cytosol_1] + MNXM1093929 [cytosol_1] -> MNXM1093929 [extracellular space] + MNXM40333 [cytosol_1] + MNXM9 [cytosol_1] + MNXM1 [cytosol_1]
   Genes: HLX43_11770

3201. MNXR157003_e1
   MNXM1093929 [cytosol_1] -> MNXM1093929 [extracellular space]
   Genes: HLX43_09565

3202. MNXR157003_e7
   MNXM1093929 [cytosol_7] -> MNXM1093929 [extracellular space]
   Genes: HLX49_RS05550 or HLX49_RS05775

3203. MNXR102516_e2
   MNXM3 [cytosol_2] + H2O [cytosol_2] + MNXM1771 [cytosol_2] -> Phosphatidylglycerol (didodecanoyl, n-C12:0) [extracellular space] + MNXM40333 [cytosol_2] + MNXM9 [cytosol_2] + MNXM1 [cytosol_2]
   Genes: HLX44_RS10960 or HLX44_RS14480 or HLX44_RS20185

3204. MNXR102517_e2
   MNXM3 [cytosol_2] + H2O [cytosol_2] + MNXM737417 [cytosol_2] -> Phosphatidylglycerol (ditetradecanoyl, n-C14:0) [extracellular space] + MNXM40333 [cytosol_2] + MNXM9 [cytosol_2] + MNXM1 [cytosol_2]
   Genes: HLX44_RS10960 or HLX44_RS14480 or HLX44_RS20185

3205. MNXR102518_e2
   MNXM3 [cytosol_2] + H2O [cytosol_2] + MNXM2029 [cytosol_2] -> Phosphatidylglycerol (ditetradec-7-enoyl, n-C14:1) [extracellular space] + MNXM40333 [cytosol_2] + MNXM9 [cytosol_2] + MNXM1 [cytosol_2]
   Genes: HLX44_RS10960 or HLX44_RS14480 or HLX44_RS20185

3206. MNXR145954_e2
   MNXM3 [cytosol_2] + H2O [cytosol_2] + MNXM734041 [cytosol_2] -> Phosphatidylglycerol (dihexadecanoyl, n-C16:0) [extracellular space] + MNXM40333 [cytosol_2] + MNXM9 [cytosol_2] + MNXM1 [cytosol_2]
   Genes: HLX44_RS10960 or HLX44_RS14480 or HLX44_RS20185

3207. MNXR145956_e2
   MNXM3 [cytosol_2] + H2O [cytosol_2] + MNXM739991 [cytosol_2] -> Phosphatidylglycerol (dihexadec-9-enoyl, n-C16:1) [extracellular space] + MNXM40333 [cytosol_2] + MNXM9 [cytosol_2] + MNXM1 [cytosol_2]
   Genes: HLX44_RS10960 or HLX44_RS14480 or HLX44_RS20185

3208. MNXR145958_e2
   MNXM3 [cytosol_2] + H2O [cytosol_2] + MNXM737492 [cytosol_2] -> Phosphatidylglycerol (dioctadecanoyl, n-C18:0) [extracellular space] + MNXM40333 [cytosol_2] + MNXM9 [cytosol_2] + MNXM1 [cytosol_2]
   Genes: HLX44_RS17700

3209. MNXR102524_e2
   MNXM3 [cytosol_2] + H2O [cytosol_2] + MNXM731815 [cytosol_2] -> Phosphatidylglycerol (dioctadec-11-enoyl, n-C18:1) [extracellular space] + MNXM40333 [cytosol_2] + MNXM9 [cytosol_2] + MNXM1 [cytosol_2]
   Genes: HLX44_RS01435 or HLX44_RS14370

3210. MNXR102550_e2
   MNXM3 [cytosol_2] + H2O [cytosol_2] + MNXM5266 [cytosol_2] -> Phosphatidylglycerophosphate (didodecanoyl, n-C12:0) [extracellular space] + MNXM40333 [cytosol_2] + MNXM9 [cytosol_2] + MNXM1 [cytosol_2]
   Genes: HLX44_RS10960 or HLX44_RS14480 or HLX44_RS20185

3211. MNXR102551_e2
   MNXM3 [cytosol_2] + H2O [cytosol_2] + MNXM5272 [cytosol_2] -> Phosphatidylglycerophosphate (ditetradecanoyl, n-C14:0) [extracellular space] + MNXM40333 [cytosol_2] + MNXM9 [cytosol_2] + MNXM1 [cytosol_2]
   Genes: HLX44_RS10960 or HLX44_RS14480 or HLX44_RS20185

3212. MNXR102552_e2
   MNXM3 [cytosol_2] + H2O [cytosol_2] + MNXM5271 [cytosol_2] -> MNXM5271 [extracellular space] + MNXM40333 [cytosol_2] + MNXM9 [cytosol_2] + MNXM1 [cytosol_2]
   Genes: HLX44_RS10960 or HLX44_RS14480 or HLX44_RS20185

3213. MNXR145974_e2
   MNXM3 [cytosol_2] + H2O [cytosol_2] + MNXM734044 [cytosol_2] -> Phosphatidylglycerophosphate (dihexadecanoyl, n-C16:0) [extracellular space] + MNXM40333 [cytosol_2] + MNXM9 [cytosol_2] + MNXM1 [cytosol_2]
   Genes: HLX44_RS10960 or HLX44_RS14480 or HLX44_RS20185